Path2Models BMID000000142107: D-Alanine metabolism
Organism: Mycobacterium tuberculosis KZN 605
2 reactions and 2 genes.
The model assigns no subsystems; reactions are grouped by the KEGG pathway of their KEGG reaction, so a group may be only a fragment of its pathway. Arrows are two-way because the pipeline did not curate directions.

reaction | equation | compartment | EC | gene rule | PMID
D-alanine:D-alanine ligase (ADP-forming) | H(+) + D-alanyl-D-alanine + ADP + phosphate ⇌ 2 D-alanine zwitterion + ATP | intracellular | 6.3.2.4 | TBXG_000979 | -
alanine racemase | D-alanine zwitterion ⇌ L-alanine zwitterion | intracellular | 5.1.1.1 | TBXG_003448 | -